Flavonoid, isoflavonoid, and polyphenol metabolism in Campylobacter jejuni subsp jejuni LMG 23269
Subsystem of AGORA2 Campylobacter jejuni subsp jejuni LMG 23269, a genome-scale metabolic model of Campylobacter jejuni subsp jejuni LMG 23269, version 2.01. It holds 13 reactions and 9 genes.

reaction | equation | compartment | EC | gene rule | PMID
GCNCNR: Gamma-Coniceine reductase | gamma-Coniceine + NADPH <=> Coniine + NADP+ | cytosol | - | WP_002876034.1 | -
HCCOAHCLT: hydroxycinnamoyl-CoA:anthocyanidin 3,5-diglucoside 5-O-glucoside-6-O-hydroxycinnamoyltransferase | Caffeoyl-CoA + Pelargonidin 3,5-di-beta-D-glucoside <=> CoA + H+ + Pelargonidin 3-glucoside 5-caffeoylglucoside | cytosol | - | CJE114_RS08295 | -
HCCOAHCMLT: hydroxycinnamoyl-CoA:anthocyanidin 3,5-diglucoside 5-O-glucoside-6-O-hydroxycinnamoyltransferase | Caffeoyl-CoA + Delphinidin 3,5-diglucoside <=> CoA + Delphinidin 3-glucoside 5-caffoyl-glucoside + H+ | cytosol | - | CJE114_RS08295 | -
HCCOAHCT: hydroxycinnamoyl-CoA:anthocyanidin 3,5-diglucoside 5-O-glucoside-6-O-hydroxycinnamoyltransferase | 4-coumaroyl-CoA(4-) + Pelargonidin 3,5-di-beta-D-glucoside <=> Pelargonidin 3-O-beta-D-glucoside 5-O-(6-coumaroyl-beta-D-glucoside) + CoA | cytosol | - | CJE114_RS08295 | -
HCLCOAHCT: hydroxycinnamoyl-CoA:anthocyanidin 3,5-diglucoside 5-O-glucoside-6-O-hydroxycinnamoyltransferase | 4-coumaroyl-CoA(4-) + Delphinidin 3,5-diglucoside <=> Delphinidin 3-O-beta-D-glucoside 5-O-(6-coumaroyl-beta-D-glucoside) + CoA | cytosol | - | CJE114_RS08295 | -
HCMLCOAHCLT: hydroxycinnamoyl-CoA:anthocyanidin 3,5-diglucoside 5-O-glucoside-6-O-hydroxycinnamoyltransferase | Caffeoyl-CoA + Cyanin <=> Cyanidin 3-glucoside 5-caffeoylglucoside + CoA + H+ | cytosol | - | CJE114_RS08295 | -
HCMLCOAHCT: hydroxycinnamoyl-CoA:anthocyanidin 3,5-diglucoside 5-O-glucoside-6-O-hydroxycinnamoyltransferase | 4-coumaroyl-CoA(4-) + Cyanin <=> Cyanidin 3-O-beta-D-glucoside 5-O-(6-coumaroyl-beta-D-glucoside) + CoA | cytosol | - | CJE114_RS08295 | -
MCOAMT: Malonyl-CoA:anthranilate N-malonyltransferase | anthranilate + Malonyl-CoA <=> CoA + N-Malonylanthranilate | cytosol | - | WP_002851311.1 or CJE114_RS02250 | -
MDHHTMT: S-adenosyl-L-methionine:16-methoxy-2,3-dihydro-3-hydroxytabersonine N-methyltransferase | 16-Methoxy-2,3-dihydro-3-hydroxytabersonine + S-Adenosyl-L-methionine <=> S-Adenosyl-L-homocysteine + Deacetoxyvindoline + H+ | cytosol | - | WP_002854572.1 or CJE114_RS02470 | -
SMTHFMT: S-Adenosyl-L-methionine:5,7,4-trihydroxyflavone 4-O-methyltransferase | S-Adenosyl-L-methionine + Apigenin <=> Acacetin + S-Adenosyl-L-homocysteine + H+ | cytosol | - | CJE114_RS01600 | -
MNDLTOR: (R)-mandelate:NAD+ 2-oxidoreductase | NAD+ + (R)-Mandelate <=> Benzoylformate + H+ + NADH | cytosol | - | CJE114_RS00825 or WP_002868665.1 | -
RCTRNLOR: (R)-(+)-Citronellal:NAD+ Oxidoreductase | H2O + NAD+ + (R)-(+)-Citronellal <=> Citronellate + 2 H+ + NADH | cytosol | - | WP_002868665.1 or CJE114_RS00825 | -
SCTRNLOR: (S)-(-)-Citronellal:NAD+ Oxidoreductase | H2O + NAD+ + (S)-3,7-Dimethyloct-6-enal <=> Citronellate + 2 H+ + NADH | cytosol | - | CJE114_RS00825 or WP_002868665.1 | -

Genes: WP_002876034.1, CJE114_RS08295, WP_002851311.1, CJE114_RS02250, WP_002854572.1, CJE114_RS02470, CJE114_RS00825, WP_002868665.1, CJE114_RS01600